GCA_002925905.1 (dienerlab/2026_strain_course): androstenedione degradation II (anaerobic)
Organism: an organism or community that the file does not name
38 reactions and 8 genes.

- CoA + 3-Oxoadipyl-CoA → Acetyl-CoA + Succinyl-CoA in the cytosol. Succinyl-CoA:acetyl-CoA C-acyltransferase (EC 2.3.1.16, 2.3.1.9), encoded by PRDB01000001_1_454 or PRDB01000006_1_122 or PRDB01000007_1_12 or PRDB01000009_1_35 or PRDB01000015_1_96.
- Acetyl-CoA + Propionyl-CoA ⇌ CoA + 2-Methylacetoacetyl-CoA in the cytosol. acetyl-CoA:propanoyl-CoA 2-C-acetyltransferase (EC 2.3.1.16, 2.3.1.9), encoded by PRDB01000001_1_454 or PRDB01000006_1_122 or PRDB01000007_1_12 or PRDB01000009_1_35 or PRDB01000015_1_96.
- Acetyl-CoA + Butyryl-CoA ⇌ CoA + 3-Oxohexanoyl-CoA in the cytosol. butanoyl-CoA:acetyl-CoA C-butanoyltransferase (EC 2.3.1.16, 2.3.1.9), encoded by PRDB01000001_1_454 or PRDB01000006_1_122 or PRDB01000007_1_12 or PRDB01000009_1_35 or PRDB01000015_1_96.
- NAD + (S)-Hydroxyhexanoyl-CoA ⇌ H+ + NADH + 3-Oxohexanoyl-CoA in the cytosol. (S)-Hydroxyhexanoyl-CoA:NAD+ oxidoreductase (EC 1.1.1.35), encoded by PRDB01000001_1_455 or PRDB01000007_1_10 or PRDB01000009_1_36.
- Acetyl-CoA + Octanoyl-CoA ⇌ CoA + 3-Oxodecanoyl-CoA in the cytosol. Octanoyl-CoA:acetyl-CoA C-acyltransferase (EC 2.3.1.16, 2.3.1.9), encoded by PRDB01000001_1_454 or PRDB01000006_1_122 or PRDB01000007_1_12 or PRDB01000009_1_35 or PRDB01000015_1_96.
- NAD + (S)-Hydroxydecanoyl-CoA ⇌ H+ + NADH + 3-Oxodecanoyl-CoA in the cytosol. (S)-Hydroxydecanoyl-CoA:NAD+ oxidoreductase (EC 1.1.1.35), encoded by PRDB01000001_1_455 or PRDB01000007_1_10 or PRDB01000009_1_36.
- Acetyl-CoA + Myristoyl-CoA ⇌ CoA + 3-Oxopalmitoyl-CoA in the cytosol. myristoyl-CoA:acetylCoA C-myristoyltransferase (EC 2.3.1.16, 2.3.1.9), encoded by PRDB01000001_1_454 or PRDB01000006_1_122 or PRDB01000007_1_12 or PRDB01000009_1_35 or PRDB01000015_1_96.
- NAD + (S)-3-Hydroxyhexadecanoyl-CoA ⇌ H+ + NADH + 3-Oxopalmitoyl-CoA in the cytosol. (S)-3-Hydroxyhexadecanoyl-CoA:NAD+ oxidoreductase (EC 1.1.1.35), encoded by PRDB01000001_1_455 or PRDB01000007_1_10 or PRDB01000009_1_36.
- Acetyl-CoA + Decanoyl-CoA ⇌ CoA + 3-Oxododecanoyl-CoA in the cytosol. Decanoyl-CoA:acetyl-CoA C-acyltransferase (EC 2.3.1.16, 2.3.1.9), encoded by PRDB01000001_1_454 or PRDB01000006_1_122 or PRDB01000007_1_12 or PRDB01000009_1_35 or PRDB01000015_1_96.
- NAD + (S)-3-Hydroxydodecanoyl-CoA ⇌ H+ + NADH + 3-Oxododecanoyl-CoA in the cytosol. (S)-3-Hydroxydodecanoyl-CoA:NAD+ oxidoreductase (EC 1.1.1.35), encoded by PRDB01000001_1_455 or PRDB01000007_1_10 or PRDB01000009_1_36.
- Acetyl-CoA + Hexanoyl-CoA ⇌ CoA + 3-Oxooctanoyl-CoA in the cytosol. Hexanoyl-CoA:acetyl-CoA C-acyltransferase (EC 2.3.1.16, 2.3.1.9), encoded by PRDB01000001_1_454 or PRDB01000006_1_122 or PRDB01000007_1_12 or PRDB01000009_1_35 or PRDB01000015_1_96.
- NAD + (S)-Hydroxyoctanoyl-CoA ⇌ H+ + NADH + 3-Oxooctanoyl-CoA in the cytosol. (S)-Hydroxyoctanoyl-CoA:NAD+ oxidoreductase (EC 1.1.1.35), encoded by PRDB01000001_1_455 or PRDB01000007_1_10 or PRDB01000009_1_36.
- CoA + Benzoyl acetyl-CoA ⇌ H+ + Acetyl-CoA + Benzoyl-CoA in the cytosol. rxn03796 (EC 2.3.1.16, 2.3.1.9), encoded by PRDB01000001_1_454 or PRDB01000006_1_122 or PRDB01000007_1_12 or PRDB01000009_1_35 or PRDB01000015_1_96.
- Acetyl-CoA + Acyl-CoA ⇌ CoA + 3-Oxoacyl-CoA in the cytosol. Acyl-CoA:acetyl-CoA C-acyltransferase (EC 2.3.1.16, 2.3.1.9), encoded by PRDB01000001_1_454 or PRDB01000006_1_122 or PRDB01000007_1_12 or PRDB01000009_1_35 or PRDB01000015_1_96.
- NAD + (S)-3-Hydroxyacyl-CoA ⇌ H+ + NADH + 3-Oxoacyl-CoA in the cytosol. (3S)-3-Hydroxyacyl-CoA:NAD+ oxidoreductase (EC 1.1.1.35), encoded by PRDB01000001_1_455 or PRDB01000007_1_10 or PRDB01000009_1_36.
- Acetyl-CoA + Lauroyl-CoA ⇌ CoA + 3-Oxotetradecanoyl-CoA in the cytosol. Lauroyl-CoA:acetyl-CoA C-acyltransferase (EC 2.3.1.16, 2.3.1.9), encoded by PRDB01000001_1_454 or PRDB01000006_1_122 or PRDB01000007_1_12 or PRDB01000009_1_35 or PRDB01000015_1_96.
- H+ + NADH + 3-Oxotetradecanoyl-CoA → NAD + (S)-3-Hydroxytetradecanoyl-CoA in the cytosol. (S)-3-Hydroxytetradecanoyl-CoA:NAD+ oxidoreductase (EC 1.1.1.35), encoded by PRDB01000001_1_455 or PRDB01000007_1_10 or PRDB01000009_1_36.
- Acetyl-CoA + OPC6-CoA ⇌ CoA + 3-Oxo-OPC8-CoA in the cytosol. rxn07681 (EC 2.3.1.16, 2.3.1.9), encoded by PRDB01000001_1_454 or PRDB01000006_1_122 or PRDB01000007_1_12 or PRDB01000009_1_35 or PRDB01000015_1_96.
- NAD + 3-Hydroxy-OPC8-CoA ⇌ H+ + NADH + 3-Oxo-OPC8-CoA in the cytosol. rxn07680 (EC 1.1.1.35), encoded by PRDB01000001_1_455 or PRDB01000007_1_10 or PRDB01000009_1_36.
- Acetyl-CoA + OPC4-CoA ⇌ CoA + 3-Oxo-OPC6-CoA in the cytosol. rxn07685 (EC 2.3.1.16, 2.3.1.9), encoded by PRDB01000001_1_454 or PRDB01000006_1_122 or PRDB01000007_1_12 or PRDB01000009_1_35 or PRDB01000015_1_96.
- NAD + 3-Hydroxy-OPC6-CoA ⇌ H+ + NADH + 3-Oxo-OPC6-CoA in the cytosol. rxn07684 (EC 1.1.1.35), encoded by PRDB01000001_1_455 or PRDB01000007_1_10 or PRDB01000009_1_36.
- Acetyl-CoA + (+)-7-Isojasmonic acid CoA ⇌ CoA + 3-Oxo-OPC4-CoA in the cytosol. rxn07689 (EC 2.3.1.16, 2.3.1.9), encoded by PRDB01000001_1_454 or PRDB01000006_1_122 or PRDB01000007_1_12 or PRDB01000009_1_35 or PRDB01000015_1_96.
- NAD + 3-Hydroxy-OPC4-CoA ⇌ H+ + NADH + 3-Oxo-OPC4-CoA in the cytosol. rxn07688 (EC 1.1.1.35), encoded by PRDB01000001_1_455 or PRDB01000007_1_10 or PRDB01000009_1_36.
- Acetyl-CoA + (4Z,7Z,10Z,13Z,16Z,19Z)-Docosahexaenoyl-CoA ⇌ CoA + (6Z,9Z,12Z,15Z,18Z,21Z)-3-Oxotetracosahexa-6,9,12,15,18,21-enoyl-CoA in the cytosol. rxn07727 (EC 2.3.1.16, 2.3.1.9), encoded by PRDB01000001_1_454 or PRDB01000006_1_122 or PRDB01000007_1_12 or PRDB01000009_1_35 or PRDB01000015_1_96.
- Acetyl-CoA + (4Z,7Z,10Z,13Z,16Z)-Docosapentaenoyl-CoA ⇌ CoA + (6Z,9Z,12Z,15Z,18Z)-3-Oxotetracosapenta-6,9,12,15,18-enoyl-CoA in the cytosol. rxn07743 (EC 2.3.1.16, 2.3.1.9), encoded by PRDB01000001_1_454 or PRDB01000006_1_122 or PRDB01000007_1_12 or PRDB01000009_1_35 or PRDB01000015_1_96.
- CoA + 7-Methyl-3-oxo-6-octenoyl-CoA ⇌ Acetyl-CoA + 5-Methylhex-4-enoyl-CoA in the cytosol. 7-methyl-3-oxo-6-octenoyl-CoA:acetyl-CoA C-acyltransferase (EC 2.3.1.16, 2.3.1.9), encoded by PRDB01000001_1_454 or PRDB01000006_1_122 or PRDB01000007_1_12 or PRDB01000009_1_35 or PRDB01000015_1_96.
- CoA + 5-Methyl-3-oxo-4-hexenoyl-CoA ⇌ H+ + Acetyl-CoA + Dimethylacryloyl-CoA in the cytosol. 3-methylcrotonyl-CoA:acetyl-CoA C-acyltransferase (EC 2.3.1.16, 2.3.1.9), encoded by PRDB01000001_1_454 or PRDB01000006_1_122 or PRDB01000007_1_12 or PRDB01000009_1_35 or PRDB01000015_1_96.
- NAD + (S)-3-Hydroxybutyryl-CoA ⇌ H+ + NADH + Acetoacetyl-CoA in the cytosol. (S)-3-Hydroxybutanoyl-CoA:NAD+ oxidoreductase (EC 1.1.1.35), encoded by PRDB01000001_1_455 or PRDB01000007_1_10 or PRDB01000009_1_36.
- NAD + 3alpha,7alpha,24-Trihydroxy-5beta-cholestanoyl-CoA ⇌ H+ + NADH + 3alpha,7alpha-Dihydroxy-5beta-24-oxocholestanoyl-CoA in the cytosol. 3alpha,7alpha,24-trihydroxy-5beta-cholestanoyl-CoA:NAD+ oxidoreductase (EC 1.1.1.35), encoded by PRDB01000001_1_455 or PRDB01000007_1_10 or PRDB01000009_1_36.
- CoA + 3alpha,7alpha-Dihydroxy-5beta-24-oxocholestanoyl-CoA → Propionyl-CoA + Chenodeoxyglycocholoyl-CoA in the cytosol. acetyl-CoA C-acyltransferase, putative / 3-ketoacyl-CoA thiolase, putative (EC 2.3.1.16, 2.3.1.9), encoded by PRDB01000001_1_454 or PRDB01000006_1_122 or PRDB01000007_1_12 or PRDB01000009_1_35 or PRDB01000015_1_96.
- NAD + 3alpha,7alpha,12alpha,24-Tetrahydroxy-5beta-cholestanoyl-CoA ⇌ H+ + NADH + 3alpha,7alpha,12alpha-Trihydroxy-5beta-24-oxocholestanoyl-CoA in the cytosol. 3alpha,7alpha,12alpha,24-tetrahydroxy-5beta-cholestanoyl-CoA:NAD+ oxidoreductase (EC 1.1.1.35), encoded by PRDB01000001_1_455 or PRDB01000007_1_10 or PRDB01000009_1_36.
- NAD + (24R,25R)-3alpha,7alpha,12alpha,24-Tetrahydroxy-5beta-cholestan-26- oyl-CoA ⇌ H+ + NADH + 3alpha,7alpha,12alpha-Trihydroxy-5beta-24-oxocholestanoyl-CoA in the cytosol. 3alpha,7alpha,12alpha,24-tetrahydroxy-5beta-cholestanoyl-CoA:NAD+ oxidoreductase (EC 1.1.1.35), encoded by PRDB01000001_1_455 or PRDB01000007_1_10 or PRDB01000009_1_36.
- NAD + (Hydroxymethylphenyl)succinyl-CoA ⇌ H+ + NADH + Benzoylsuccinyl-CoA in the cytosol. (3S)-3-Hydroxyacyl-CoA:NAD+ oxidoreductase (EC 1.1.1.35), encoded by PRDB01000001_1_455 or PRDB01000007_1_10 or PRDB01000009_1_36.
- H+ + NADH + 3-Oxoadipyl-CoA → NAD + (3S)-3-Hydroxyadipyl-CoA in the cytosol. (S)-3-hydroxyacyl-CoA:NAD+ oxidoreductase (EC 1.1.1.35), encoded by PRDB01000001_1_455 or PRDB01000007_1_10 or PRDB01000009_1_36.
- NAD + 3-Hydroxy-5-methylhex-4-enoyl-CoA ⇌ H+ + NADH + 5-Methyl-3-oxo-4-hexenoyl-CoA in the cytosol. 3-hydroxy-5-methylhex-4-enoyl-CoA:NAD+ oxidoreductase (EC 1.1.1.35), encoded by PRDB01000001_1_455 or PRDB01000007_1_10 or PRDB01000009_1_36.
- NAD + (S)-3-Hydroxyoctadecanoyl-CoA → H+ + NADH + 3-Oxostearoyl-CoA in the cytosol. 3-hydroxyacyl-CoA dehydrogenase (3-oxooctadecanoyl-CoA) (EC 1.1.1.35), encoded by PRDB01000001_1_455 or PRDB01000007_1_10 or PRDB01000009_1_36.
- CoA + 3-Oxostearoyl-CoA → H+ + Acetyl-CoA + Palmitoyl-CoA in the cytosol. 3-ketoacyl-CoA thiolase (EC 2.3.1.16, 2.3.1.9), encoded by PRDB01000001_1_454 or PRDB01000006_1_122 or PRDB01000007_1_12 or PRDB01000009_1_35 or PRDB01000015_1_96.
- NAD + (2R)-3-hydroxy-2-methylpropanoate ⇌ H+ + NADH + (2S)-2-methyl-3-oxopropanoate in the cytosol. 3-Hydroxy-2-methylpropanoate:NAD+ oxidoreductase (EC 1.1.1.35), encoded by PRDB01000001_1_455 or PRDB01000007_1_10 or PRDB01000009_1_36.